One subsystem of AGORA 1.03 Fusobacterium ulcerans ATCC 49185, a genome-scale metabolic model of Fusobacterium ulcerans ATCC 49185: 9 reactions and 6 genes.

reaction | equation | compartment | EC | gene rule | PMID
acetyl-CoA C-acyltransferase (butanoyl-CoA) (r) | Acetyl-CoA + Butanoyl-CoA <-> 3-Oxohexanoyl-CoA + Coenzyme A | cytosol | 2.3.1.16, 2.3.1.9 | 469617.3.peg.1932 or 469617.3.peg.1932 or 469617.3.peg.2494 or 469617.3.peg.2494 | -
acetyl-CoA C-acyltransferase (hexanoyl-CoA) (r) | Acetyl-CoA + Hexanoyl-CoA (n-C6:0CoA) <-> 3-Oxooctanoyl-CoA + Coenzyme A | cytosol | 2.3.1.9 | 469617.3.peg.1932 or 469617.3.peg.2494 | -
acetyl-CoA C-acyltransferase (octanoyl-CoA) (r) | Acetyl-CoA + Octanoyl-CoA (n-C8:0CoA) <-> 3-Oxodecanoyl-CoA + Coenzyme A | cytosol | 2.3.1.16, 2.3.1.9 | 469617.3.peg.1932 or 469617.3.peg.2494 | -
acetyl-CoA C-acyltransferase (decanoyl-CoA) (r) | Acetyl-CoA + Decanoyl-CoA (n-C10:0CoA) <-> 3-Oxododecanoyl-CoA + Coenzyme A | cytosol | 2.3.1.9 | 469617.3.peg.1932 or 469617.3.peg.2494 | -
acetyl-CoA C-acyltransferase (dodecanoyl-CoA) (r) | Acetyl-CoA + Dodecanoyl-CoA (n-C12:0CoA) <-> 3-Oxotetradecanoyl-CoA + Coenzyme A | cytosol | 2.3.1.16, 2.3.1.9 | 469617.3.peg.1932 or 469617.3.peg.2494 | -
acetyl-CoA C-acyltransferase (tetradecanoyl-CoA) (r) | Acetyl-CoA + Tetradecanoyl-CoA (n-C14:0CoA) <-> 3-oxopalmitoyl-CoA(4-) + Coenzyme A | cytosol | 2.3.1.155, 2.3.1.16, 2.3.1.9 | 469617.3.peg.1932 or 469617.3.peg.2494 | -
Acetyl Coenzyme A Carboxylase | Acetyl-CoA + ATP + Bicarbonate -> ADP + proton + Malonyl-CoA + hydrogenphosphate | cytosol | 6.4.1.2 | 469617.3.peg.178 | -
Malonyl Coenzyme A-Acp Transacylase | acyl carrier protein + Malonyl-CoA <-> Coenzyme A + Malonyl-[acyl-carrier protein] | cytosol | 2.3.1.-, 2.3.1.0, 2.3.1.39 | 469617.3.peg.1255 | -
Acetyl Coenzyme A Acp Transacylase | acyl carrier protein + Acetyl-CoA <-> Acetyl-ACP + Coenzyme A | cytosol | 2.3.1.-, 2.3.1.179, 2.3.1.180 | 469617.3.peg.1254 and 469617.3.peg.1257 | -

Subsystem: Fatty acid oxidation